One subsystem of AGORA2 Treponema socranskii subsp socranskii VPI DR56BR1116 ATCC 35536, a genome-scale metabolic model of Treponema socranskii subsp socranskii VPI DR56BR1116 ATCC 35536, version 2.01: 3 reactions and 1 gene.

1. Aminobutyraldehyde Dehydrogenase, EC 1.2.1.-, 1.2.1.19, 1.2.1.3
   4-Aminobutanal + H2O + NAD+ => 4-Aminobutanoate + 2 H+ + NADH  (cytosol)
   Genes: HMPREF1325_RS02895

2. 4-Aminobutyraldehyde:nad[c]+ oxidoreductase, EC 1.2.1.3
   4-Aminobutanal + H2O + NADP+ <=> 4-Aminobutanoate + 2 H+ + NADPH  (cytosol)
   Genes: HMPREF1325_RS02895

3. Beta-Aminopropion Aldehyde:NAD+ Oxidoreductase
   beta-Aminopropion aldehyde + H2O + NAD+ => beta-alanine + 2 H+ + NADH  (cytosol)
   Genes: HMPREF1325_RS02895

Subsystem: Beta-alanine metabolism